Pathway: Protein export - Burkholderia pseudomallei NAU35A-3
KEGG pathway bpsa03060
Organism: Burkholderia pseudomallei NAU35A-3 (Prokaryotes > Bacteria > Betaproteobacteria > Burkholderia)
Genes are placed on KEGG's reference pathway by orthology. The organism may not use every step.
Class: Genetic Information Processing > Folding, sorting and degradation

## Genes
- secY (BBU_2353): preprotein translocase, SecY subunit [K03076]
- secE (BBU_2319): preprotein translocase, SecE subunit [K03073]
- secG (BBU_995): preprotein translocase, SecG subunit [K03075]
- secD (BBU_2689): export membrane protein SecD [K03072]
- secF (BBU_2688): export membrane protein SecF [K03074]
- yajC (BBU_2690): preprotein translocase, YajC subunit [K03210]
- yidC (BBU_2012): membrane protein insertase, YidC/Oxa1 family [K03217]
- secA (BBU_2539): preprotein translocase, SecA subunit [K03070; EC 7.4.2.8]
- secB (BBU_1677): protein-export chaperone SecB [K03071]
- ffh (BBU_2561): signal recognition particle protein [K03106; EC 3.6.5.4]
- ftsY (BBU_1606): signal recognition particle-docking protein FtsY [K03110]
- tatA (BBU_2420): twin arginine-targeting translocase, TatA/E family protein [K03116]
- tatB (BBU_2421): twin arginine-targeting protein translocase TatB [K03117]
- tatC (BBU_2422): twin arginine-targeting protein translocase TatC [K03118]
- lepB (BBU_3128): signal peptidase I [K03100; EC 3.4.21.89]
- lspA (BBU_1273): signal peptidase II [K03101; EC 3.4.23.36]
